Tetrahydrobiopterin metabolism in Homo sapiens
Subsystem of ASYNPD (opencobra/COBRA.papers), a genome-scale metabolic model of Homo sapiens. It holds 10 reactions and 8 genes.

- 4A-Hydroxytetrahydrobiopterin => Water + 6,7-Dihydrobiopterin in the cytosol. Tetrahydrobiopterin-4A-Carbinolamine Dehydratase (EC 4.2.1.96), encoded by PCBD1 or PCBD1. PMID 10727395. SAB  based on PMID 10727395
- 5-Methyltetrahydrofolate + 6,7-Dihydrobiopterin => Proton + 5,6,7,8-Tetrahydrobiopterin + 5,10-Methylenetetrahydrofolate in the cytosol. 6, 7-Dihydropteridine Reduction (EC 3.5.2.3), no gene assigned. PMID 3735413.
- Oxygen + 5,6,7,8-Tetrahydrobiopterin + L-Phenylalanine => Water + 6,7-Dihydrobiopterin + L-Tyrosine in the cytosol. L-Phenylalanine, Tetrahydrobiopterin:Oxygen Oxidoreductase (4-Hydroxylating) Phenylalanine, Tyrosine And Tryptophan Biosynthesis (EC 1.14.16.1), encoded by PAH. PMID 3298976, 4074362.
- Proton + Nicotinamide Adenine Dinucleotide - Reduced + 6,7-Dihydrobiopterin => Nicotinamide Adenine Dinucleotide + 5,6,7,8-Tetrahydrobiopterin in the cytosol. 6, 7-Dihydropteridine Reductase (EC 1.5.1.34), encoded by QDPR. PMID 10727395.
- Oxygen + 5,6,7,8-Tetrahydrobiopterin + L-Tryptophan => Water + 5-Hydroxy-L-Tryptophan + 6,7-Dihydrobiopterin in the cytosol. L-Tryptophan, Tetrahydrobiopterin:Oxygen Oxidoreductase (5-Hydroxylating) (EC 1.14.16.4), encoded by TPH1 or TPH2.
- Proton + Nicotinamide Adenine Dinucleotide Phosphate - Reduced + 6,7-Dihydrobiopterin => Nicotinamide Adenine Dinucleotide Phosphate + 5,6,7,8-Tetrahydrobiopterin in the cytosol. NADPH:6, 7-Dihydropteridine Oxidoreductase Ec:1.5.1.34, encoded by QDPR. PMID 7317032.
- 4A-Hydroxytetrahydrobiopterin <=> Water + Quinonoid Dihydrobiopterin in the cytosol. 4A-Hydroxytetrahydrobiopterin Dehydratase (EC 4.2.1.96), no gene assigned. PMID 10727395, 1355046, 1988938.
- Water + Guanosine-5'-Triphosphate => Proton + Formate + 7,8-Dihydroneopterin 3-Triphosphate in the cytosol. GTP Cyclohydrolase I (EC 3.5.4.16), encoded by GCH1. PMID 10727395. The reaction involves hydrolysis of two C-N bonds and isomerization of the pentose unit; the recyclization may be non-enzymic
- 7,8-Dihydroneopterin 3-Triphosphate => Triphosphate + 6-Pyruvoyl-5,6,7,8-Tetrahydropterin in the cytosol. 6-Pyruvoyltetrahydropterin Synthase (EC 4.2.3.12), encoded by PTS. PMID 10727395. Formery EC 4.6.1.10; New EC 4.2.3.12 catalyses triphosphate elimination and an intramolecular redox reaction in the presence of Mg2+. It has been identified in human liver. The product is 6-pyruvoyltetrahydrobiopterin
- 2 Proton + 2 Nicotinamide Adenine Dinucleotide Phosphate - Reduced + 6-Pyruvoyl-5,6,7,8-Tetrahydropterin => 2 Nicotinamide Adenine Dinucleotide Phosphate + 5,6,7,8-Tetrahydrobiopterin in the cytosol. Sepiapterin Reductase (EC 1.1.1.153), encoded by SPR. PMID 10727395.

Genes: PTS, SPR, PCBD1, PAH, TPH1, TPH2, QDPR, GCH1